One subsystem of Path2Models BMID000000141721, a genome-scale metabolic model of Thermoanaerobacter sp. (strain X513): 2 reactions and 4 genes.
The model assigns no subsystems; reactions are grouped by the KEGG pathway of their KEGG reaction, so a group may be only a fragment of its pathway. Arrows are two-way because the pipeline did not curate directions.

1. L-tyrosine:2-oxoglutarate aminotransferase, EC 2.6.1.1, 2.6.1.5, 2.6.1.57, 2.6.1.9
   2-oxoglutarate + L-tyrosine zwitterion <-> 3-(4-hydroxyphenyl)pyruvate + L-glutamate  (intracellular)
   Genes: Thet_1279 or Thet_1914

2. Prephenate:NAD+ oxidoreductase(decarboxylating), EC 1.3.1.12, 1.3.1.43, 1.3.1.52
   prephenate + NAD(+) <-> NADH(2-) + CO(2) + 3-(4-hydroxyphenyl)pyruvate  (intracellular)
   Genes: Thet_1476 or MetaCyc_GHR1_1521_MONOMER

Genes: Thet_1279, Thet_1914, Thet_1476, MetaCyc_GHR1_1521_MONOMER

Subsystem: Novobiocin biosynthesis